kaleta_new (LewisLabUCSD/celegans_reconciliation): pyrimidine metabolism, purine and pyrimidine metabolism
Organism: Caenorhabditis elegans
10 reactions and 6 genes.

1. Cytidine deaminase, EC 3.5.4.5
   H2O + Cytidine <=> ammonia + Uridine  (cytosol)
   Genes: (cdd-1 [WBGene00000391]) or (cdd-2 [WBGene00000392])
   Note: Synonyms: Cytosine nucleoside deaminase, Cytidine aminohydrolase
proteins: C47D2.2, F49E8.4
citations:

2. UMPKI RXN c, EC 2.7.4.14
   ATP + UMP => H+ + ADP + UDP  (cytosol)
   Genes: (F40F8.1 [WBGene00009575]) or (C29F7.3 [WBGene00007812])
   Note: Synonyms: none
proteins: F40F8.1, C29F7.3
citations:

3. UMPKI RXN n, EC 2.7.4.14
   ATP + UMP => H+ + ADP + UDP  (nucleus)
   Genes: C29F7.3 [WBGene00007812]
   Note: Synonyms: none
proteins: C29F7.3
citations:

4. Uracil phosphoribosyltransferase, EC 2.4.2.9
   Diphosphate + UMP <=> 5-Phospho-alpha-D-ribose 1-diphosphate + Uracil  (cytosol)
   Genes: (R12E2.11 [WBGene00020036]) or (umps-1 [WBGene00011559])
   Note: Synonyms: UMP diphosphorylase, UMP pyrophosphorylase
proteins: R12E2.11, T07C4.1
citations:

5. Uracil phosphoribosyltransferase, EC 2.4.2.9
   Diphosphate + UMP <=> 5-Phospho-alpha-D-ribose 1-diphosphate + Uracil  (nucleus)
   Genes: R12E2.11 [WBGene00020036]
   Note: Synonyms: UMP diphosphorylase, UMP pyrophosphorylase
proteins: R12E2.11
citations:

6. Uracil phosphoribosyltransferase, EC 2.4.2.9
   Diphosphate + UMP <=> 5-Phospho-alpha-D-ribose 1-diphosphate + Uracil  (mitochondrion)
   Genes: umps-1 [WBGene00011559]
   Note: Synonyms: UMP diphosphorylase, UMP pyrophosphorylase
proteins: T07C4.1
citations:

7. Cytidylate kinase, EC 2.7.4.14
   ATP + CMP => H+ + ADP + CDP  (mitochondrion)
   Genes: (C29F7.3 [WBGene00007812]) or (F40F8.1 [WBGene00009575])
   Note: Synonyms: Deoxycytidylate kinase
proteins: C29F7.3, F40F8.1
citations:

8. Cytidylate kinase, EC 2.7.4.14
   ATP + CMP => H+ + ADP + CDP  (nucleus)
   Genes: C29F7.3 [WBGene00007812]
   Note: Synonyms: Deoxycytidylate kinase
proteins: C29F7.3
citations:

9. Cytidylate kinase, EC 2.7.4.14
   ATP + CMP => H+ + ADP + CDP  (cytosol)
   Genes: (C29F7.3 [WBGene00007812]) or (F40F8.1 [WBGene00009575])
   Note: Synonyms: Deoxycytidylate kinase
proteins: C29F7.3, F40F8.1
citations:

10. Cytidine deaminase, EC 3.5.4.5
   H2O + Cytidine <=> ammonia + Uridine  (nucleus)
   Genes: (cdd-1 [WBGene00000391]) or (cdd-2 [WBGene00000392])
   Note: Synonyms: Cytosine nucleoside deaminase, Cytidine aminohydrolase
proteins: C47D2.2, F49E8.4
citations:

Genes: cdd-1, cdd-2, F40F8.1, C29F7.3, R12E2.11, umps-1